Ascorbate and aldarate metabolism in Sutterella parvirubra (metagenomic species pangenome msp_0801)
Subsystem of Gut microbiome atlas model msp_0801, a genome-scale metabolic model of Sutterella parvirubra (metagenomic species pangenome msp_0801). It holds 4 reactions.
The model file names no subsystems; reactions are grouped by the subsystem or pathway that their identifiers have in BiGG, VMH, KEGG or MetaCyc, so a group may be only a fragment of its pathway.

1. D-Glucuronolactone:NAD+ oxidoreductase (rxn02122), EC 1.2.1.3
   2 H2O + NAD + Glucurone => NADH + 3 H+ + D-Glucarate  (cytosol)

2. rxn07486, EC 2.7.1.69
   L-Ascorbate + H+ + Protein N-pros-phosphohistidine => Protein histidine + L-Ascorbate 6-phosphate  (cytosol)

3. L-ascorbate 6-phosphate lactonase (rxn07492), EC 3.1.1.-
   H2O + L-Ascorbate 6-phosphate => 3-keto-L-gulonate-6-phosphate  (cytosol)

4. rxn07489, EC 3.1.3.-
   H2O + L-Galactose 1-phosphate => Phosphate + H+ + L-Galactose  (cytosol)